L_acidophilus_NCFM (cumbof/muODE): trehalose biosynthesis IV
Organism: an organism or community that the file does not name
3 reactions and 2 genes.

1. Maltose alpha-D-glucosylmutase, EC 5.4.99.16
   Maltose ⇌ TRHL  (cytosol)
   Genes: NC_006814_3_1777 or NC_006814_3_249

2. Maltose alpha-D-glucosylmutase, EC 5.4.99.16
   alpha-Maltose ⇌ TRHL  (cytosol)
   Genes: NC_006814_3_1777 or NC_006814_3_249

3. Maltose alpha-D-glucosylmutase, EC 5.4.99.16
   beta-Maltose ⇌ TRHL  (cytosol)
   Genes: NC_006814_3_1777 or NC_006814_3_249

Genes: NC_006814_3_1777, NC_006814_3_249